Bile Acid Biosynthesis in Homo sapiens
Subsystem of iHBEC (MSBIDynamics/HMPV-Host-VBOF), a genome-scale metabolic model of Homo sapiens. It holds 33 reactions and 14 genes.
The model file names no subsystems; reactions are grouped by the subsystem or pathway that their identifiers have in BiGG, VMH, KEGG or MetaCyc, so a group may be only a fragment of its pathway.

- H+ + NADPH + 7alpha-Hydroxycholest-4-en-3-one => NADP+ + 7alpha-Hydroxy-5beta-cholestan-3-one in the cytosol. Aldo-keto reductase family 1, member D1 (delta 4-3-ketosteroid-5-beta-reductase) (EC 1.3.99.6), encoded by AKR1D1. MetaNetX MNXR95670.
- H+ + NADH + 7alpha-Hydroxy-5beta-cholestan-3-one => NAD+ + 3alpha,7alpha-Dihydroxy-5beta-cholestane in the cytosol. Aldo-keto reductase family 1, member C4 (chlordecone reductase; 3-alpha hydroxysteroid dehydrogenase, type I; dihydrodiol dehydrogenase 4) (EC 1.1.1.50), encoded by AKR1C4. MetaNetX MNXR95668.
- H+ + NADPH + 7alpha,12alpha-Dihydroxycholest-4-en-3-one => NADP+ + 7alpha,12alpha-Dihydroxy-5beta-cholestan-3-one in the cytosol. Aldo-keto reductase family 1, member D1 (delta 4-3-ketosteroid-5-beta-reductase) (EC 1.3.99.6), encoded by AKR1D1. MetaNetX MNXR95671.
- H+ + NADH + 7alpha,12alpha-Dihydroxy-5beta-cholestan-3-one => NAD+ + 3alpha,7alpha,12alpha-Trihydroxy-5beta-cholestane in the cytosol. Aldo-keto reductase family 1, member C4 (chlordecone reductase; 3-alpha hydroxysteroid dehydrogenase, type I; dihydrodiol dehydrogenase 4) (EC 1.1.1.50), encoded by AKR1C4. MetaNetX MNXR95669.
- H+ + NADPH + O2 + 3alpha,7alpha,12alpha-Trihydroxy-5beta-cholestane => H2O + NADP+ + 3alpha,7alpha,12alpha,26-Tetrahydroxy-5beta-cholestane in the mitochondria. 5-beta-cholestane-3-alpha,7-alpha,12-alpha-triol 27-hydroxylase (EC 1.14.13.15), encoded by CYP27A1. MetaNetX MNXR102264.
- NADP+ + 3alpha,7alpha,12alpha,26-Tetrahydroxy-5beta-cholestane => H+ + NADPH + 3alpha,7alpha,12alpha-Trihydroxy-5beta-cholestan-26-al in the mitochondria. 5-beta-cholestane-3-alpha,7-alpha,12-alpha-triol 27-hydroxylase, encoded by CYP27A1. MetaNetX MNXR102265.
- NADPH + O2 + 3alpha,7alpha,12alpha-Trihydroxy-5beta-cholestan-26-al => H2O + NADP+ + 3alpha,7alpha,12alpha-Trihydroxy-5beta-cholestanoate in the mitochondria. 5-beta-cholestane-3-alpha,7-alpha,12-alpha-triol 27-hydroxylase (EC 1.14.13.15), encoded by CYP27A1. MetaNetX MNXR102266.
- H+ + NADPH + O2 + 3alpha,7alpha-Dihydroxy-5beta-cholestane => H2O + NADP+ + 3alpha,7alpha,26-Trihydroxy-5beta-cholestane in the mitochondria. 5-beta-cytochrome P450, family 27, subfamily A, polypeptide 1 (EC 1.14.13.15), encoded by CYP27A1. MetaNetX MNXR102268.
- H+ + NADPH + O2 + 3alpha,7alpha,26-Trihydroxy-5beta-cholestane => 2 H2O + NADP+ + 3alpha,7alpha-Dihydroxy-5beta-cholestan-26-al in the mitochondria. 5-beta-cytochrome P450, family 27, subfamily A, polypeptide 1, encoded by CYP27A1. MetaNetX MNXR102269.
- NADPH + O2 + 3alpha,7alpha-Dihydroxy-5beta-cholestan-26-al => 3alpha,7alpha-Dihydroxy-5beta-cholestanate + H2O + NADP+ in the mitochondria. Cytochrome P450 27 (EC 1.14.13.15), encoded by CYP27A1. MetaNetX MNXR102270.
- Chsterol c + H+ + NADPH + O2 => H2O + NADP+ + 24-Hydroxycholesterol in the endoplasmic reticulum. Cytochrome P450, family 46, subfamily A, polypeptide 1 (EC 1.14.13.98), encoded by CYP46A1. MetaNetX MNXR102288.
- H+ + NADPH + O2 + 24-Hydroxycholesterol => H2O + NADP+ + 7-alpha,24(S)-Dihydroxycholesterol in the endoplasmic reticulum. Oxysterol 7-alpha-hydroxylase (EC 1.14.13.99), encoded by CYP39A1. MetaNetX MNXR102283.
- Chsterol c + H+ + NADPH + O2 => H2O + NADP+ + 7 alpha-Hydroxycholesterol in the endoplasmic reticulum. Cytochrome P450, family 7, subfamily A, polypeptide 1 (EC 1.14.13.17), encoded by CYP7A1. MetaNetX MNXR102294.
- NAD+ + 7 alpha-Hydroxycholesterol => H+ + NADH + 7alpha-Hydroxycholest-4-en-3-one in the endoplasmic reticulum. Hydroxy-delta-5-steroid dehydrogenase, 3 beta- and steroid delta-isomerase 7 (EC 1.1.1.181), encoded by HSD3B7. MetaNetX MNXR100731.
- H+ + NADPH + O2 + 7alpha-Hydroxycholest-4-en-3-one => H2O + NADP+ + 7alpha,12alpha-Dihydroxycholest-4-en-3-one in the endoplasmic reticulum. Sterol 12-alpha-hydroxylase (EC 1.14.13.95), encoded by CYP8B1. MetaNetX MNXR102297.
- H+ + NADH + O2 + 7alpha-Hydroxycholest-4-en-3-one => H2O + NAD+ + 7alpha,12alpha-Dihydroxycholest-4-en-3-one in the endoplasmic reticulum. Sterol 12-alpha-hydroxylase (nadh), encoded by CYP8B1. MetaNetX MNXR102298.
- NADP+ + 7 alpha-Hydroxycholesterol => H+ + NADPH + 7alpha-Hydroxycholest-4-en-3-one in the endoplasmic reticulum. Hydroxy-delta-5-steroid dehydrogenase, 3 beta- and steroid delta-isomerase 7 (EC 1.1.1.181), encoded by HSD3B7. MetaNetX MNXR100732.
- ATP + CoA + 3alpha,7alpha-Dihydroxy-5beta-cholestanate => AMP + 3alpha,7alpha-Dihydroxy-5beta-cholestanoyl-CoA + Diphosphate in the peroxisome/glyoxysome. Very-long-chain-fatty-acid-CoA ligase (EC 6.2.1.7), encoded by SLC27A2. MetaNetX MNXR105206.
- 3alpha,7alpha-Dihydroxy-5beta-cholestanoyl-CoA + 0.5 O2 => 3alpha,7alpha-Dihydroxy-5beta-cholest-24-enoyl-CoA + H2O in the peroxisome/glyoxysome. Alpha-methylacyl-CoA racemase (reductase), encoded by AMACR or AMACR. MetaNetX MNXR95798.
- 3alpha,7alpha-Dihydroxy-5beta-cholest-24-enoyl-CoA + FADH2 + 0.5 O2 => FAD + 3alpha,7alpha,24-Trihydroxy-5beta-cholestanoyl-CoA in the peroxisome/glyoxysome. Acyl-Coenzyme A oxidase 2, branched chain, encoded by ACOX2. MetaNetX MNXR95389.
- H+ + NADPH + O2 + 3alpha,7alpha,24-Trihydroxy-5beta-cholestanoyl-CoA => 3alpha,7alpha,12alpha,26-Tetrahydroxy-5beta-cholestane + 2 H2O + NADP+ in the peroxisome/glyoxysome. Hydroxysteroid (17-beta) dehydrogenase 4, encoded by HSD17B4. MetaNetX MNXR100718.
- CoA + 3alpha,7alpha,12alpha,26-Tetrahydroxy-5beta-cholestane => Chenodeoxyglycocholoyl-CoA + Propanoyl-CoA in the peroxisome/glyoxysome. Peroxisomal thiolase 2, encoded by SCP2. MetaNetX MNXR104295.
- Chenodeoxyglycocholoyl-CoA + Glycine => CoA + Chenodeoxyglycocholate in the peroxisome/glyoxysome. Bile acid Coenzyme A: amino acid N-acyltransferase (EC 2.3.1.65), encoded by BAAT. MetaNetX MNXR96204.
- CoA + 3alpha,7alpha-Dihydroxy-5beta-cholestanoyl-CoA + O2 => Chenodeoxycholoyl coenzyme a + H2O + Propanoyl-CoA in the peroxisome/glyoxysome. Peroxisomal thiolase 2, encoded by SCP2. MetaNetX MNXR103560.
- Chenodeoxycholoyl coenzyme a + Glycine => CoA + Glycochenodeoxycholate in the peroxisome/glyoxysome. Bile acid Coenzyme A: amino acid N-acyltransferase (EC 2.3.1.65), encoded by BAAT. Rhea 49791, 49788; KEGG R08744; MetaNetX MNXR96205.
- Chenodeoxycholoyl coenzyme a + Taurine => CoA + Taurochenodeoxycholate in the peroxisome/glyoxysome. Bile acid Coenzyme A: amino acid N-acyltransferase (EC 2.3.1.65), encoded by BAAT. Rhea 49786, 49784; KEGG R08745; MetaNetX MNXR96207.
- ATP + CoA + 3alpha,7alpha,12alpha-Trihydroxy-5beta-cholestanoate => AMP + 3alpha,7alpha,12alpha-Trihydroxy-5beta-cholestanoyl-CoA + Diphosphate in the peroxisome/glyoxysome. Very-long-chain-fatty-acid-CoA ligase (EC 6.2.1.7), encoded by SLC27A2. MetaNetX MNXR105207.
- 3alpha,7alpha,12alpha-Trihydroxy-5beta-cholestanoyl-CoA => 3alpha,7alpha,12alpha-Trihydroxy-5beta-cholestanoyl-CoA(S) in the peroxisome/glyoxysome. Alpha-methylacyl-CoA racemase, encoded by AMACR or AMACR. MetaNetX MNXR95799.
- 3alpha,7alpha,12alpha-Trihydroxy-5beta-cholestanoyl-CoA(S) + FADH2 + O2 => 3alpha,7alpha,12alpha-Trihydroxy-5beta-cholest-24-enoyl-CoA + FAD + 2 H2O in the peroxisome/glyoxysome. Acyl-Coenzyme A oxidase 2, branched chain, encoded by ACOX2. MetaNetX MNXR95390.
- 3alpha,7alpha,12alpha-Trihydroxy-5beta-cholest-24-enoyl-CoA + H+ + NADPH + O2 => 3alpha,7alpha,12alpha-Trihydroxy-5beta-24-oxocholestanoyl-CoA + H2O + NADP+ in the peroxisome/glyoxysome. Hydroxysteroid (17-beta) dehydrogenase 4, encoded by HSD17B4. MetaNetX MNXR100720.
- 3alpha,7alpha,12alpha-Trihydroxy-5beta-24-oxocholestanoyl-CoA + CoA => Choloyl-CoA(4-) + Propanoyl-CoA in the peroxisome/glyoxysome. Peroxisomal thiolase 2 (EC 2.3.1.176), encoded by SCP2. MetaNetX MNXR104297.
- Choloyl-CoA(4-) + Glycine => CoA + Glycocholate in the peroxisome/glyoxysome. Bile acid Coenzyme A: amino acid N-acyltransferase (EC 2.3.1.65), encoded by BAAT. MetaNetX MNXR96202.
- Choloyl-CoA(4-) + Taurine => CoA + Taurocholic acid in the peroxisome/glyoxysome. Bile acid Coenzyme A: amino acid N-acyltransferase (EC 2.3.1.65), encoded by BAAT. MetaNetX MNXR96203.

Genes: ACOX2, AKR1C4, AKR1D1, AMACR, BAAT, HSD17B4, HSD3B7, CYP27A1, CYP39A1, CYP46A1, CYP7A1, CYP8B1, SCP2, SLC27A2